A KEGG organism pathway
Organism: Chondromyces crocatus (Prokaryotes > Bacteria > Myxococcota > Chondromyces) (part 1 of 2)
Derived from the reference map by orthology, which does not show that the pathway is active here.

[Reaction sequence 1]
1) beta-D-Glucose 6-phosphate <=> D-Glucono-1,5-lactone 6-phosphate. beta-D-Glucose 6-phosphate + NADP+ <=> D-Glucono-1,5-lactone 6-phosphate + NADPH + H+ (R02736, EC 1.1.1.363, 1.1.1.49). Catalysed by glucose-6-phosphate 1-dehydrogenase: zwf (CMC5_043880). Alternatively: beta-D-Glucose 6-phosphate + NAD+ <=> D-Glucono-1,5-lactone 6-phosphate + NADH + H+ (R10907, EC 1.1.1.363). Catalysed by glucose-6-phosphate 1-dehydrogenase: zwf.
2) D-Glucono-1,5-lactone 6-phosphate <=> 6-Phospho-D-gluconate. D-Glucono-1,5-lactone 6-phosphate + H2O <=> 6-Phospho-D-gluconate (R02035, EC 3.1.1.31). Catalysed by 6-phosphogluconolactonase: pgl (CMC5_043900).
3) 6-Phospho-D-gluconate <=> D-Ribulose 5-phosphate. 6-Phospho-D-gluconate + NADP+ <=> D-Ribulose 5-phosphate + CO2 + NADPH + H+ (R01528, EC 1.1.1.44). Catalysed by 6-phosphogluconate dehydrogenase: gnd (CMC5_043870). Alternatively: 6-Phospho-D-gluconate + NAD+ <=> D-Ribulose 5-phosphate + CO2 + NADH + H+ (R10221, EC 1.1.1.343). Catalysed by 6-phosphogluconate dehydrogenase: gnd.
4) D-Ribulose 5-phosphate <=> D-Xylulose 5-phosphate (R01529, EC 5.1.3.1). Catalysed by ribulose-phosphate 3-epimerase: rpe (CMC5_005670).
5) From the product of step 3: D-Ribulose 5-phosphate <=> D-Ribose 5-phosphate. D-Ribose 5-phosphate <=> D-Ribulose 5-phosphate (R01056, EC 5.3.1.6). Catalysed by ribose 5-phosphate isomerase A: CMC5_031450.
6) D-Ribose 5-phosphate + D-Xylulose 5-phosphate <=> Sedoheptulose 7-phosphate + D-Glyceraldehyde 3-phosphate. Sedoheptulose 7-phosphate + D-Glyceraldehyde 3-phosphate <=> D-Ribose 5-phosphate + D-Xylulose 5-phosphate (R01641, EC 2.2.1.1). Catalysed by transketolase: tkt (CMC5_050070), CMC5_053730.
7) Sedoheptulose 7-phosphate + D-Glyceraldehyde 3-phosphate <=> D-Erythrose 4-phosphate + D-Fructose 6-phosphate (R08575, EC 2.2.1.2). Catalysed by transaldolase: CMC5_000390, CMC5_045840.
8) D-Erythrose 4-phosphate + D-Xylulose 5-phosphate <=> D-Fructose 6-phosphate + D-Glyceraldehyde 3-phosphate. D-Fructose 6-phosphate + D-Glyceraldehyde 3-phosphate <=> D-Erythrose 4-phosphate + D-Xylulose 5-phosphate (R01067, EC 2.2.1.1). Catalysed by transketolase: tkt, CMC5_053730.
9) D-Fructose 6-phosphate <=> alpha-D-Glucose 6-phosphate. alpha-D-Glucose 6-phosphate <=> D-Fructose 6-phosphate (R13199, EC 5.3.1.9). Catalysed by glucose-6-phosphate isomerase: pgi (CMC5_033120).
10) alpha-D-Glucose 6-phosphate <=> beta-D-Glucose 6-phosphate (R02739, EC 5.3.1.9). Catalysed by glucose-6-phosphate isomerase: pgi.

[Reaction sequence 2]
1) Phosphoenolpyruvate + CO2 <=> Oxaloacetate. Orthophosphate + Oxaloacetate <=> H2O + Phosphoenolpyruvate + CO2 (R00345, EC 4.1.1.31). Catalysed by phosphoenolpyruvate carboxylase: ppc (CMC5_006950).
2) Oxaloacetate <=> (S)-Malate. (S)-Malate + NAD+ <=> Oxaloacetate + NADH + H+ (R00342, EC 1.1.1.37). Catalysed by malate dehydrogenase: mdH (CMC5_021150).

[Reaction sequence 3]
1) (S)-Malate <=> Pyruvate + CO2. (S)-Malate + NADP+ <=> Pyruvate + CO2 + NADPH + H+ (R00216, EC 1.1.1.40). Catalysed by malate dehydrogenase (oxaloacetate-decarboxylating)(NADP+): maeB (CMC5_044810).
2) Pyruvate <=> Phosphoenolpyruvate. ATP + Pyruvate + Orthophosphate <=> AMP + Phosphoenolpyruvate + Diphosphate (R00206, EC 2.7.9.1). Catalysed by pyruvate, orthophosphate dikinase: ppdK (CMC5_009840).

[Reaction sequence 4 (genes listed for only part of it)]
1) CO2 + D-Ribulose 1,5-bisphosphate <=> 3-Phospho-D-glycerate. Reaction R00024. No gene is listed for this step.
2) 3-Phospho-D-glycerate <=> 3-Phospho-D-glyceroyl phosphate. ATP + 3-Phospho-D-glycerate <=> ADP + 3-Phospho-D-glyceroyl phosphate (R01512, EC 2.7.2.3). Catalysed by phosphoglycerate kinase: pgk (CMC5_016450).
3) 3-Phospho-D-glyceroyl phosphate <=> D-Glyceraldehyde 3-phosphate. D-Glyceraldehyde 3-phosphate + Orthophosphate + NAD+ <=> 3-Phospho-D-glyceroyl phosphate + NADH + H+ (R01061, EC 1.2.1.12). Catalysed by glyceraldehyde 3-phosphate dehydrogenase (phosphorylating): gap (CMC5_016440).
4) D-Glyceraldehyde 3-phosphate <=> Glycerone phosphate (R01015, EC 5.3.1.1). Catalysed by triosephosphate isomerase (TIM): tpiA (CMC5_016460).
5) D-Glyceraldehyde 3-phosphate + Glycerone phosphate <=> D-Fructose 1,6-bisphosphate. D-Fructose 1,6-bisphosphate <=> Glycerone phosphate + D-Glyceraldehyde 3-phosphate (R01068, EC 4.1.2.13). Catalysed by fructose-bisphosphate aldolase, class I: kbaY (CMC5_017690), kbaY (CMC5_060830).
6) D-Fructose 1,6-bisphosphate <=> D-Fructose 6-phosphate. D-Fructose 1,6-bisphosphate + H2O <=> D-Fructose 6-phosphate + Orthophosphate (R00762, EC 3.1.3.11). Catalysed by fructose-1,6-bisphosphatase I: glpX (CMC5_060880).
7) D-Fructose 6-phosphate + D-Glyceraldehyde 3-phosphate <=> D-Erythrose 4-phosphate + D-Xylulose 5-phosphate. Reaction R01067 (tkt, CMC5_053730), as in step 8 of reaction sequence 1.
8) D-Erythrose 4-phosphate + Glycerone phosphate <=> Sedoheptulose 1,7-bisphosphate. Sedoheptulose 1,7-bisphosphate <=> Glycerone phosphate + D-Erythrose 4-phosphate (R01829, EC 4.1.2.13). Catalysed by fructose-bisphosphate aldolase, class I: kbaY.
9) From the product of step 7: D-Erythrose 4-phosphate + D-Fructose 6-phosphate <=> Sedoheptulose 7-phosphate + D-Glyceraldehyde 3-phosphate. Reaction R08575 (CMC5_000390, CMC5_045840), as in step 7 of reaction sequence 1.
10) From the product of step 8: Sedoheptulose 1,7-bisphosphate <=> Sedoheptulose 7-phosphate. Reaction R01845. No gene is listed for this step.
11) Sedoheptulose 7-phosphate + D-Glyceraldehyde 3-phosphate <=> D-Ribose 5-phosphate + D-Xylulose 5-phosphate. Reaction R01641 (tkt, CMC5_053730), as in step 6 of reaction sequence 1.
12) D-Ribose 5-phosphate <=> D-Ribulose 5-phosphate. Reaction R01056 (CMC5_031450), as in step 5 of reaction sequence 1.
13) From the product of step 11: D-Xylulose 5-phosphate <=> D-Ribulose 5-phosphate. Reaction R01529 (rpe), as in step 4 of reaction sequence 1.
14) D-Ribulose 5-phosphate <=> D-Ribulose 1,5-bisphosphate. Reaction R01523. No gene is listed for this step.

[Reaction sequence 5 (genes listed for only part of it)]
1) Acetyl-CoA <=> Pyruvate. Reaction R01196 or R10866. No gene is listed for this step.
2) Pyruvate <=> Phosphoenolpyruvate. ATP + Pyruvate + H2O <=> AMP + Phosphoenolpyruvate + Orthophosphate (R00199, EC 2.7.9.2). Catalysed by pyruvate, water dikinase: CMC5_021730, CMC5_047480. Alternatively: Reaction R00206 (ppdK), as in step 2 of reaction sequence 3.
3) Phosphoenolpyruvate <=> Oxaloacetate. Reaction R00345 (ppc), as in step 1 of reaction sequence 2.
4) Oxaloacetate <=> (S)-Malate. Reaction R00342 (mdH), as in step 2 of reaction sequence 2.
5) (S)-Malate <=> Fumarate. (S)-Malate <=> Fumarate + H2O (R01082, EC 4.2.1.2). Catalysed by fumarate hydratase, class I: fumC (CMC5_079150); fumarate hydratase, class II: fumC (CMC5_011660).
6) Fumarate <=> Succinate. Quinone + Succinate <=> Hydroquinone + Fumarate (R02164, EC 1.3.5.1). Catalysed by succinate dehydrogenase flavoprotein subunit: CMC5_004030, sdhA (CMC5_077520); succinate dehydrogenase iron-sulfur subunit: sdhB (CMC5_004020), sdhA (CMC5_077510); succinate dehydrogenase cytochrome b subunit: sdhA (CMC5_004040), sdhA (CMC5_077530).
7) Succinate <=> Succinyl-CoA. ATP + Succinate + CoA <=> ADP + Orthophosphate + Succinyl-CoA (R00405, EC 6.2.1.5). Catalysed by succinyl-CoA synthetase alpha subunit: sucD (CMC5_011690); succinyl-CoA synthetase beta subunit: CMC5_011700.
8) Succinyl-CoA <=> 2-Oxoglutarate. Reaction R01197. No gene is listed for this step.
9) 2-Oxoglutarate <=> Isocitrate. Isocitrate + NADP+ <=> 2-Oxoglutarate + CO2 + NADPH + H+ (R00267, EC 1.1.1.42). Catalysed by isocitrate dehydrogenase: aceK (CMC5_020920).
10) Isocitrate <=> cis-Aconitate. Isocitrate <=> cis-Aconitate + H2O (R01900, EC 4.2.1.3). Catalysed by aconitate hydratase: acnA (CMC5_005200), CMC5_051060.
11) cis-Aconitate <=> Citrate. Citrate <=> cis-Aconitate + H2O (R01325, EC 4.2.1.3). Catalysed by aconitate hydratase: acnA, CMC5_051060.
12) Citrate <=> (3S)-Citryl-CoA. Reaction R01322. No gene is listed for this step.
13) (3S)-Citryl-CoA <=> Oxaloacetate + Acetyl-CoA. Reaction R00354. No gene is listed for this step.

[Reaction sequence 6 (genes listed for only part of it)]
1) Acetyl-CoA <=> Pyruvate. Reaction R01196. No gene is listed for this step.
2) Pyruvate <=> Phosphoenolpyruvate. Reaction R00199 (CMC5_021730, CMC5_047480), as in step 2 of reaction sequence 5.
3) Phosphoenolpyruvate <=> Oxaloacetate. Reaction R00345 (ppc), as in step 1 of reaction sequence 2.
4) Oxaloacetate <=> (S)-Malate. Reaction R00342 (mdH), as in step 2 of reaction sequence 2.
5) (S)-Malate <=> Fumarate. Reaction R01082 (fumC), as in step 5 of reaction sequence 5.
6) Fumarate <=> Succinate. Reaction R02164 (CMC5_004030, sdhA, sdhB), as in step 6 of reaction sequence 5.
7) Succinate <=> Succinyl-CoA. Reaction R00405 (sucD, CMC5_011700), as in step 7 of reaction sequence 5.
8) Succinyl-CoA <=> Succinate semialdehyde. Reaction R09280. No gene is listed for this step.
9) Succinate semialdehyde <=> 4-Hydroxybutanoic acid. Reaction R09281. No gene is listed for this step.
10) 4-Hydroxybutanoic acid <=> 4-Hydroxybutyryl-CoA. Reaction R09279. No gene is listed for this step.
11) 4-Hydroxybutyryl-CoA <=> Crotonoyl-CoA. Reaction R10782. No gene is listed for this step.
12) Crotonoyl-CoA <=> (S)-3-Hydroxybutanoyl-CoA. (S)-3-Hydroxybutanoyl-CoA <=> Crotonoyl-CoA + H2O (R03026, EC 4.2.1.17). Catalysed by enoyl-CoA hydratase / 3-hydroxyacyl-CoA dehydrogenase: paaG (CMC5_000960).
13) (S)-3-Hydroxybutanoyl-CoA <=> Acetoacetyl-CoA. (S)-3-Hydroxybutanoyl-CoA + NAD+ <=> Acetoacetyl-CoA + NADH + H+ (R01975, EC 1.1.1.35). Catalysed by 3-hydroxyacyl-CoA dehydrogenase: CMC5_082090; enoyl-CoA hydratase / 3-hydroxyacyl-CoA dehydrogenase: paaG.
14) Acetoacetyl-CoA <=> Acetyl-CoA. 2 Acetyl-CoA <=> CoA + Acetoacetyl-CoA (R00238, EC 2.3.1.16, 2.3.1.9). Catalysed by acetyl-CoA C-acetyltransferase: atoB (CMC5_036180), atoB (CMC5_053370), atoB (CMC5_080140); acetyl-CoA acyltransferase: atoB (CMC5_082100).

[Reaction sequence 7 (genes listed for only part of it)]
1) Glycine <=> L-Serine. 5,10-Methylenetetrahydrofolate + Glycine + H2O <=> Tetrahydrofolate + L-Serine (R00945, EC 2.1.2.1). Catalysed by glycine hydroxymethyltransferase: glyA (CMC5_069780).
2) L-Serine <=> Hydroxypyruvate. Reaction R00588. No gene is listed for this step.
3) Hydroxypyruvate <=> D-Glycerate. Reaction R01388. No gene is listed for this step.
4) D-Glycerate <=> 2-Phospho-D-glycerate. D-Glycerate + ATP <=> 2-Phospho-D-glycerate + ADP (R08572, EC 2.7.1.165). Catalysed by glycerate 2-kinase: CMC5_043340.
5) 2-Phospho-D-glycerate <=> Phosphoenolpyruvate. 2-Phospho-D-glycerate <=> Phosphoenolpyruvate + H2O (R00658, EC 4.2.1.11). Catalysed by enolase 1/2/3: CMC5_083340.
6) Phosphoenolpyruvate <=> Oxaloacetate. Reaction R00345 (ppc), as in step 1 of reaction sequence 2.
7) Oxaloacetate <=> (S)-Malate. Reaction R00342 (mdH), as in step 2 of reaction sequence 2.
8) (S)-Malate <=> L-Malyl-CoA. Reaction R01256. No gene is listed for this step.
9) L-Malyl-CoA <=> Glyoxylate. Reaction R00473. No gene is listed for this step.
10) Glyoxylate <=> Glycine. Reaction R00588. No gene is listed for this step.

[Further reactions]
- Acetyl-CoA <=> Malonyl-CoA. ATP + Acetyl-CoA + HCO3- <=> ADP + Orthophosphate + Malonyl-CoA (R00742, EC 6.4.1.2). Catalysed by acetyl-CoA carboxylase, biotin carboxylase subunit: CMC5_039480, CMC5_051030; acetyl-CoA carboxylase carboxyl transferase subunit alpha: CMC5_009330; acetyl-CoA carboxylase carboxyl transferase subunit beta: CMC5_029190; acetyl-CoA carboxylase biotin carboxyl carrier protein: CMC5_046310, CMC5_051040.
- Propanoyl-CoA <=> (S)-Methylmalonyl-CoA. ATP + Propanoyl-CoA + HCO3- <=> ADP + Orthophosphate + (S)-Methylmalonyl-CoA (R01859, EC 6.4.1.3). Catalysed by propionyl-CoA carboxylase beta subunit: CMC5_076290.
- (S)-Methylmalonyl-CoA <=> (R)-Methylmalonyl-CoA. (R)-Methylmalonyl-CoA <=> (S)-Methylmalonyl-CoA (R02765, EC 5.1.99.1). Catalysed by methylmalonyl-CoA/ethylmalonyl-CoA epimerase: CMC5_075150.
- (R)-Methylmalonyl-CoA <=> Succinyl-CoA (R00833, EC 5.4.99.2). Catalysed by methylmalonyl-CoA mutase: CMC5_053640, CMC5_053650.
- (2S)-Ethylmalonyl-CoA <=> (2R)-Ethylmalonyl-CoA (R09979, EC 5.1.99.1). Catalysed by methylmalonyl-CoA/ethylmalonyl-CoA epimerase: CMC5_075150.
- Oxaloacetate + Acetyl-CoA <=> Citrate. Citrate + CoA <=> Acetyl-CoA + H2O + Oxaloacetate (R00351, EC 2.3.3.1). Catalysed by citrate synthase: gltA (CMC5_006070), CMC5_064710, CMC5_064720.
- Isocitrate <=> Oxalosuccinate. Isocitrate + NADP+ <=> Oxalosuccinate + NADPH + H+ (R01899, EC 1.1.1.42). Catalysed by isocitrate dehydrogenase: aceK.
- Oxalosuccinate <=> 2-Oxoglutarate. Oxalosuccinate <=> 2-Oxoglutarate + CO2 (R00268, EC 1.1.1.42). Catalysed by isocitrate dehydrogenase: aceK.
- 2-Oxoglutarate <=> L-Glutamate. L-Glutamate + NADP+ + H2O <=> 2-Oxoglutarate + Ammonia + NADPH + H+ (R00248, EC 1.4.1.13, 1.4.1.3). Catalysed by glutamate dehydrogenase (NAD(P)+): gdhA (CMC5_006240), gdhA (CMC5_025180); glutamate synthase (NADPH) small chain: gltD (CMC5_078660).
- 5-Aminopentanoate <=> 5-Oxopentanoate. 5-Aminopentanoate + 2-Oxoglutarate <=> 5-Oxopentanoate + L-Glutamate (R02274, EC 2.6.1.48). Catalysed by 4-aminobutyrate aminotransferase / (S)-3-amino-2-methylpropionate transaminase / 5-aminovalerate transaminase: gabT (CMC5_001060).
- 5-Oxopentanoate <=> Glutarate. 5-Oxopentanoate + NAD+ + H2O <=> Glutarate + NADH + H+ (R02401, EC 1.2.1.20). Catalysed by succinate-semialdehyde dehydrogenase / glutarate-semialdehyde dehydrogenase: gabD (CMC5_027500).
- Glutaryl-CoA <=> Crotonoyl-CoA. Glutaryl-CoA + Electron-transferring flavoprotein <=> Crotonoyl-CoA + Reduced electron-transferring flavoprotein + CO2 (R02488, EC 1.3.8.6). Catalysed by glutaryl-CoA dehydrogenase: fadE (CMC5_034960).
- L-2-Aminoadipate 6-semialdehyde <=> L-2-Aminoadipate (R13037). Catalysed by L-aminoadipate-semialdehyde dehydrogenase: aldA (CMC5_072220).
- trans-Cinnamate <=> cis-3-(3-Carboxyethenyl)-3,5-cyclohexadiene-1,2-diol. trans-Cinnamate + Oxygen + NADH + H+ <=> cis-3-(3-Carboxyethenyl)-3,5-cyclohexadiene-1,2-diol + NAD+ (R06783, EC 1.14.12.19). Catalysed by 3-phenylpropionate/trans-cinnamate dioxygenase ferredoxin reductase component: CMC5_019520.
- Phenylacetyl-CoA <=> 2-(1,2-Epoxy-1,2-dihydrophenyl)acetyl-CoA. Phenylacetyl-CoA + Oxygen + NADPH + H+ <=> 2-(1,2-Epoxy-1,2-dihydrophenyl)acetyl-CoA + H2O + NADP+ (R09838, EC 1.14.13.149). Catalysed by ring-1,2-phenylacetyl-CoA epoxidase subunit PaaE: CMC5_083220.
- 2-(1,2-Epoxy-1,2-dihydrophenyl)acetyl-CoA <=> 2-Oxepin-2(3H)-ylideneacetyl-CoA (R09837, EC 5.3.3.18). Catalysed by 2-(1,2-epoxy-1,2-dihydrophenyl)acetyl-CoA isomerase: paaG (CMC5_032090).
- 3-Oxo-5,6-dehydrosuberyl-CoA <=> 5-Carboxy-2-pentenoyl-CoA. 3-Oxo-5,6-dehydrosuberyl-CoA + CoA <=> 5-Carboxy-2-pentenoyl-CoA + Acetyl-CoA (R09839, EC 2.3.1.223). Catalysed by 2-(1,2-epoxy-1,2-dihydrophenyl)acetyl-CoA isomerase: paaG.
- (3S)-3-Hydroxyadipyl-CoA <=> 3-Oxoadipyl-CoA. (3S)-3-Hydroxyadipyl-CoA + NAD+ <=> 3-Oxoadipyl-CoA + NADH + H+ (R06941, EC 1.1.1.157). Catalysed by 3-hydroxybutyryl-CoA dehydrogenase: paaH (CMC5_053300), paaH (CMC5_053570), paaH (CMC5_082870), paaH (CMC5_084300).
- 3-Oxoadipyl-CoA <=> Succinyl-CoA. Succinyl-CoA + Acetyl-CoA <=> CoA + 3-Oxoadipyl-CoA (R00829, EC 2.3.1.16). Catalysed by acetyl-CoA acyltransferase: atoB.
- Acetate <=> Acetyl-CoA. ATP + Acetate + CoA <=> AMP + Diphosphate + Acetyl-CoA (R00235, EC 6.2.1.1). Catalysed by acetyl-CoA synthetase: acs (CMC5_007720), acs (CMC5_009420), CMC5_078580.
- Formate + Tetrahydrofolate <=> 10-Formyltetrahydrofolate. Tetrahydrofolate + Formate + ATP <=> ADP + Orthophosphate + 10-Formyltetrahydrofolate (R00943, EC 6.3.4.3). Catalysed by formate--tetrahydrofolate ligase: fhs (CMC5_039310).
- 10-Formyltetrahydrofolate <=> 5,10-Methenyltetrahydrofolate. 5,10-Methenyltetrahydrofolate + H2O <=> 10-Formyltetrahydrofolate + H+ (R01655, EC 3.5.4.9). Catalysed by methylenetetrahydrofolate dehydrogenase (NADP+) / methenyltetrahydrofolate cyclohydrolase: CMC5_049210.
- 5,10-Methenyltetrahydrofolate <=> 5,10-Methylenetetrahydrofolate. 5,10-Methylenetetrahydrofolate + NADP+ <=> 5,10-Methenyltetrahydrofolate + NADPH (R01220, EC 1.5.1.5). Catalysed by methylenetetrahydrofolate dehydrogenase (NADP+) / methenyltetrahydrofolate cyclohydrolase: CMC5_049210.
- 5,10-Methylenetetrahydrofolate <=> 5-Methyltetrahydrofolate. 5-Methyltetrahydrofolate + NAD+ <=> 5,10-Methylenetetrahydrofolate + NADH + H+ (R07168, EC 1.5.1.54). Catalysed by methionine synthase / methylenetetrahydrofolate reductase (NADH): CMC5_001790.
- Nicotinate <=> 6-Hydroxynicotinate. Nicotinate + H2O + 2 Ferricytochrome <=> 6-Hydroxynicotinate + 2 Ferrocytochrome + 2 H+ (R09473, EC 1.17.2.1). Catalysed by nicotinate dehydrogenase subunit A: CMC5_078310; nicotinate dehydrogenase subunit B: aldA (CMC5_078300).
- (2R)-3-Sulfolactate <=> 3-Sulfopyruvate. (2R)-3-Sulfolactate + NAD+ <=> 3-Sulfopyruvate + NADH + H+ (R07136, EC 1.1.1.37). Catalysed by malate dehydrogenase: mdH.
- D-Glyceraldehyde <=> D-Glycerate. D-Glyceraldehyde + H2O + Oxidized ferredoxin <=> D-Glycerate + H+ + Reduced ferredoxin (R08571, EC 1.2.7.5). Catalysed by aldehyde:ferredoxin oxidoreductase: CMC5_060560.
- L-Aspartate <=> 4-Phospho-L-aspartate. ATP + L-Aspartate <=> ADP + 4-Phospho-L-aspartate (R00480, EC 2.7.2.4). Catalysed by aspartate kinase: CMC5_017680, CMC5_024890, CMC5_061620.
- 4-Phospho-L-aspartate <=> L-Aspartate 4-semialdehyde. L-Aspartate 4-semialdehyde + Orthophosphate + NADP+ <=> 4-Phospho-L-aspartate + NADPH + H+ (R02291, EC 1.2.1.11). Catalysed by aspartate-semialdehyde dehydrogenase: asd (CMC5_042870).
- 2-Dehydro-3-deoxy-D-gluconate <=> 2-Dehydro-3-deoxy-6-phospho-D-gluconate. ATP + 2-Dehydro-3-deoxy-D-gluconate <=> ADP + 2-Dehydro-3-deoxy-6-phospho-D-gluconate (R01541, EC 2.7.1.45). Catalysed by 2-dehydro-3-deoxygluconokinase: CMC5_068220.
- 3-Oxopropanoate <=> Acetyl-CoA. 3-Oxopropanoate + CoA + NAD+ <=> Acetyl-CoA + CO2 + NADH + H+ (R00705, EC 1.2.1.18, 1.2.1.27). Catalysed by malonate-semialdehyde dehydrogenase (acetylating) / methylmalonate-semialdehyde dehydrogenase: mmsA (CMC5_071600).
- 3-Oxopropanoate <=> Acetyl-CoA. 3-Oxopropanoate + CoA + NADP+ <=> Acetyl-CoA + CO2 + NADPH + H+ (R00706, EC 1.2.1.18). Catalysed by malonate-semialdehyde dehydrogenase (acetylating) / methylmalonate-semialdehyde dehydrogenase: mmsA.
- D-Fructose 6-phosphate <=> D-Fructose 1,6-bisphosphate. ATP + D-Fructose 6-phosphate <=> ADP + D-Fructose 1,6-bisphosphate (R00756, EC 2.7.1.11). Catalysed by ATP-dependent phosphofructokinase / diphosphate-dependent phosphofructokinase: pfkA (CMC5_016140), pfkA (CMC5_073720).
- Sulfate <=> Adenylyl sulfate. ATP + Sulfate <=> Diphosphate + Adenylyl sulfate (R00529, EC 2.7.7.4). Catalysed by sulfate adenylyltransferase subunit 1: CMC5_000800; sulfate adenylyltransferase subunit 2: cysD (CMC5_000790); sulfate adenylyltransferase: CMC5_032980.
- Adenylyl sulfate <=> 3'-Phosphoadenylyl sulfate. ATP + Adenylyl sulfate <=> ADP + 3'-Phosphoadenylyl sulfate (R00509, EC 2.7.1.25). Catalysed by 3'-phosphoadenosine 5'-phosphosulfate synthase: CMC5_032980.
- 3'-Phosphoadenylyl sulfate <=> Sulfite. Thioredoxin + 3'-Phosphoadenylyl sulfate <=> Thioredoxin disulfide + Sulfite + Adenosine 3',5'-bisphosphate (R02021, EC 1.8.4.8). Catalysed by phosphoadenosine phosphosulfate reductase: cysH (CMC5_005080).
- 3-(Methylthio)propanoate <=> 3-(Methylthio)propanoyl-CoA. ATP + 3-(Methylthio)propanoate + CoA <=> AMP + Diphosphate + 3-(Methylthio)propanoyl-CoA (R10820, EC 6.2.1.44). Catalysed by 3-(methylthio)propionyl---CoA ligase: prpE (CMC5_047170).
- Thiosulfate <=> Tetrathionate. 2 Thiosulfate + Decylubiquinone <=> Tetrathionate + Decylubiquinol (R07177, EC 1.8.5.2). Catalysed by thiosulfate dehydrogenase (quinone): CMC5_053420.
- (Z)-But-2-ene-1,2,3-tricarboxylate <=> (2S,3R)-3-Hydroxybutane-1,2,3-tricarboxylate. (2S,3R)-3-Hydroxybutane-1,2,3-tricarboxylate <=> (Z)-But-2-ene-1,2,3-tricarboxylate + H2O (R04425, EC 4.2.1.99). Catalysed by aconitate hydratase A / 2-methylisocitrate dehydratase: acnA.
- Acetaldehyde <=> Acetate. Acetaldehyde + NAD+ + H2O <=> Acetate + NADH + H+ (R00710, EC 1.2.1.3). Catalysed by aldehyde dehydrogenase (NAD+): aldA (CMC5_010990), aldA (CMC5_030260), aldA (CMC5_069450).
- Acetaldehyde <=> Acetate. Acetaldehyde + NADP+ + H2O <=> Acetate + NADPH + H+ (R00711, EC 1.2.1.-). Catalysed by aldehyde dehydrogenase: aldA (CMC5_005890).
- Glycolate <=> Glyoxylate. Glycolate + Oxygen <=> Glyoxylate + Hydrogen peroxide (R00475, EC 1.1.3.15). Catalysed by glycolate dehydrogenase FAD-linked subunit: glcE (CMC5_063870).
- Glycolate <=> Glyoxylate. Glycolate + Acceptor <=> Glyoxylate + Reduced acceptor (R00476, EC 1.1.99.14). Catalysed by glycolate dehydrogenase FAD-linked subunit: glcE.
- Fumarate + Acetoacetate <=> 4-Fumarylacetoacetate. Acetoacetate + Fumarate <=> 4-Fumarylacetoacetate + H2O (R01364, EC 3.7.1.2). Catalysed by fumarylacetoacetate (FAA) hydrolase: CMC5_027290.
- (S)-Malate <=> Glyoxylate. (S)-Malate + CoA <=> Acetyl-CoA + H2O + Glyoxylate (R00472, EC 2.3.3.9). Catalysed by malate synthase: aceB (CMC5_008040).
- Pyruvate <=> Phosphoenolpyruvate. ATP + Pyruvate <=> ADP + Phosphoenolpyruvate (R00200, EC 2.7.1.40). Catalysed by pyruvate kinase: pyk (CMC5_037960), CMC5_075000.
- Pyruvate <=> Acetyl-CoA. Pyruvate + CoA + NAD+ <=> Acetyl-CoA + CO2 + NADH + H+ (R00209, EC 1.2.1.104). Catalysed by pyruvate dehydrogenase E1 component subunit alpha: CMC5_002780, CMC5_041310, CMC5_066680; pyruvate dehydrogenase E1 component subunit beta: CMC5_041300, bkdA2 (CMC5_066690); dihydrolipoyl dehydrogenase: lpdA (CMC5_002800); pyruvate dehydrogenase E2 component (dihydrolipoyllysine-residue acetyltransferase): CMC5_041290, CMC5_066700.
- Succinate semialdehyde <=> Succinate. Succinate semialdehyde + NAD+ + H2O <=> Succinate + NADH + H+ (R00713, EC 1.2.1.16). Catalysed by succinate-semialdehyde dehydrogenase / glutarate-semialdehyde dehydrogenase: gabD.
- Succinate semialdehyde <=> Succinate. Succinate semialdehyde + NADP+ + H2O <=> Succinate + NADPH + H+ (R00714, EC 1.2.1.16, 1.2.1.79). Catalysed by succinate-semialdehyde dehydrogenase / glutarate-semialdehyde dehydrogenase: gabD.
- (S)-3-Hydroxybutanoyl-CoA <=> Acetoacetyl-CoA. (S)-3-Hydroxybutanoyl-CoA + NADP+ <=> Acetoacetyl-CoA + NADPH + H+ (R01976, EC 1.1.1.157). Catalysed by 3-hydroxybutyryl-CoA dehydrogenase: paaH.
- Oxaloacetate <=> Phosphoenolpyruvate. GTP + Oxaloacetate <=> GDP + Phosphoenolpyruvate + CO2 (R00431, EC 4.1.1.32). Catalysed by phosphoenolpyruvate carboxykinase (GTP): pckA (CMC5_042400).
- Oxaloacetate <=> Phosphoenolpyruvate. ITP + Oxaloacetate <=> IDP + Phosphoenolpyruvate + CO2 (R00726, EC 4.1.1.32). Catalysed by phosphoenolpyruvate carboxykinase (GTP): pckA.
- L-Glutamate <=> L-Glutamine. 2 L-Glutamate + 2 Oxidized ferredoxin <=> L-Glutamine + 2-Oxoglutarate + 2 Reduced ferredoxin + 2 H+ (R00021, EC 1.4.7.1). Catalysed by glutamate synthase (ferredoxin): CMC5_078670.
- L-Glutamate <=> L-Glutamine. 2 L-Glutamate + NADP+ <=> L-Glutamine + 2-Oxoglutarate + NADPH + H+ (R00114, EC 1.4.1.13). Catalysed by glutamate synthase (NADPH) small chain: gltD.
- L-Glutamate <=> 2-Oxoglutarate. L-Glutamate + NAD+ + H2O <=> 2-Oxoglutarate + Ammonia + NADH + H+ (R00243, EC 1.4.1.3). Catalysed by glutamate dehydrogenase (NAD(P)+): gdhA.
- 2-Oxoglutarate <=> Succinyl-CoA. 2-Oxoglutarate + CoA + NAD+ <=> Succinyl-CoA + CO2 + NADH + H+ (R08549, EC 1.2.1.105). Catalysed by 2-oxoglutarate dehydrogenase E1 component: sucA (CMC5_033110); dihydrolipoyl dehydrogenase: lpdA; 2-oxoglutarate dehydrogenase E2 component (dihydrolipoamide succinyltransferase): CMC5_069790.
- 4-Aminobutanoate <=> Succinate semialdehyde. 4-Aminobutanoate + 2-Oxoglutarate <=> Succinate semialdehyde + L-Glutamate (R01648, EC 2.6.1.19). Catalysed by 4-aminobutyrate aminotransferase: gabT (CMC5_019440); 4-aminobutyrate aminotransferase / (S)-3-amino-2-methylpropionate transaminase / 5-aminovalerate transaminase: gabT; 4-aminobutyrate aminotransferase / (S)-3-amino-2-methylpropionate transaminase: gabT (CMC5_011000), gabT (CMC5_037800).
- L-Glutamate <=> L-Glutamyl-tRNA(Glu). tRNA(Glu) + L-Glutamate + ATP <=> L-Glutamyl-tRNA(Glu) + Diphosphate + AMP (R05578, EC 6.1.1.17). Catalysed by glutamyl-tRNA synthetase: gltX (CMC5_014360).
- L-Glutamyl-tRNA(Glu) <=> (S)-4-Amino-5-oxopentanoate. L-Glutamyl-tRNA(Glu) + NADPH + H+ <=> (S)-4-Amino-5-oxopentanoate + tRNA(Glu) + NADP+ (R04109, EC 1.2.1.70). Catalysed by glutamyl-tRNA reductase: hemA (CMC5_065780).
- (S)-4-Amino-5-oxopentanoate <=> 5-Aminolevulinate. 5-Aminolevulinate <=> (S)-4-Amino-5-oxopentanoate (R02272, EC 5.4.3.8). Catalysed by glutamate-1-semialdehyde 2,1-aminomutase: hemL (CMC5_011930).
- 5-Aminolevulinate <=> Porphobilinogen. 2 5-Aminolevulinate <=> Porphobilinogen + 2 H2O (R00036, EC 4.2.1.24). Catalysed by porphobilinogen synthase: hemB (CMC5_000220).
- Porphobilinogen <=> Hydroxymethylbilane. 4 Porphobilinogen + H2O <=> Hydroxymethylbilane + 4 Ammonia (R00084, EC 2.5.1.61). Catalysed by hydroxymethylbilane synthase: hemC (CMC5_065770).
- Hydroxymethylbilane <=> Uroporphyrinogen III. Hydroxymethylbilane <=> Uroporphyrinogen III + H2O (R03165, EC 4.2.1.75). Catalysed by uroporphyrinogen-III synthase: hemD (CMC5_072470); uroporphyrinogen III methyltransferase / synthase: cobA (CMC5_000180).
- Uroporphyrinogen III <=> Precorrin 2. 2 S-Adenosyl-L-methionine + Uroporphyrinogen III <=> 2 S-Adenosyl-L-homocysteine + Precorrin 2 (R03194, EC 2.1.1.107). Catalysed by uroporphyrinogen III methyltransferase / synthase: cobA.
- Isocitrate <=> Glyoxylate. Isocitrate <=> Succinate + Glyoxylate (R00479, EC 4.1.3.1). Catalysed by isocitrate/methylisocitrate lyase: aceA (CMC5_008050).
- 3-Phospho-D-glycerate <=> 3-Phosphonooxypyruvate. 3-Phospho-D-glycerate + NAD+ <=> 3-Phosphonooxypyruvate + NADH + H+ (R01513, EC 1.1.1.95). Catalysed by D-3-phosphoglycerate dehydrogenase / 2-oxoglutarate reductase: CMC5_028880, CMC5_073050.

The pathway described above: Microbial metabolism in diverse environments - Chondromyces crocatus
KEGG pathway ccro01120
Class: Pathway map
